AGORA 1.03 Lactobacillus fermentum IFO 3956: Glycolysis/gluconeogenesis
Organism: Lactobacillus fermentum IFO 3956
21 reactions and 26 genes.

1. alcohol dehydrogenase (ethanol), EC 1.1.1.1, 1.1.1.71
   ethanol + Nicotinamide adenine dinucleotide ⇌ acetaldehyde + proton + Nicotinamide adenine dinucleotide - reduced  (cytosol)
   Genes: 334390.12.peg.852 or 334390.12.peg.1820 or 334390.12.peg.324 or 334390.12.peg.1752 or 334390.12.peg.196

2. Enolase, EC 4.2.1.11
   D-Glycerate 2-phosphate ⇌ Water + Phosphoenolpyruvate  (cytosol)
   Genes: 334390.12.peg.416

3. Pyruvate Kinase, EC 2.7.1.40
   ADP + proton + Phosphoenolpyruvate → ATP + pyruvate  (cytosol)
   Genes: 334390.12.peg.1007

4. L-Lactate Dehydrogenase, EC 1.1.1.27
   (S)-lactate + Nicotinamide adenine dinucleotide ⇌ proton + Nicotinamide adenine dinucleotide - reduced + pyruvate  (cytosol)
   Genes: 334390.12.peg.398 or 334390.12.peg.939 or 334390.12.peg.279 or 334390.12.peg.1643 or 334390.12.peg.665

5. pyruvate dehydrogenase (lipoamide), EC 1.2.4.1
   proton + lipoamide + pyruvate → S-Acetyldihydrolipoamide + carbon dioxide  (cytosol)

6. pyruvate dehydrogenase (dihydrolipoamide) reversible, EC 2.3.1.12, 2.3.1.168
   S-Acetyldihydrolipoamide + Coenzyme A ⇌ Acetyl-CoA + dihydrolipoamide  (cytosol)
   Genes: 334390.12.peg.1319

7. pyruvate dehydrogenase (dihydrolipoamide dehydrogenase)
   dihydrolipoamide + Nicotinamide adenine dinucleotide → proton + lipoamide + Nicotinamide adenine dinucleotide - reduced  (cytosol)
   Genes: 334390.12.peg.1318

8. aldose 1-epimerase (glucose), reversible
   beta D-glucose ⇌ D-glucose  (cytosol)
   Genes: 334390.12.peg.1917

9. Hexokinase (D-Glucose:ATP), EC 2.7.1.1, 2.7.1.2
   ATP + D-glucose → ADP + D-Glucose 6-phosphate + proton  (cytosol)
   Genes: 334390.12.peg.1468

10. alpha-D-Glucose 6-phosphate ketol-isomerase, EC 5.1.3.15, 5.3.1.9
   D-Glucose 6-phosphate ⇌ beta-D-glucose 6-phosphate  (cytosol)
   Genes: 334390.12.peg.1944 or 334390.12.peg.467

11. beta-D-Glucose 6-phosphate ketol-isomerase, EC 5.3.1.9
   beta-D-glucose 6-phosphate ⇌ D-Fructose 6-phosphate  (cytosol)
   Genes: 334390.12.peg.1944 or 334390.12.peg.467

12. Phosphofructokinase, EC 2.7.1.11
   ATP + D-Fructose 6-phosphate → ADP + D-Fructose 1,6-bisphosphate + proton  (cytosol)

13. Fructose-Bisphosphate Aldolase, EC 4.1.2.13
   D-Fructose 1,6-bisphosphate ⇌ Dihydroxyacetone phosphate + Glyceraldehyde 3-phosphate  (cytosol)

14. Triose-Phosphate Isomerase, EC 5.3.1.1
   Dihydroxyacetone phosphate ⇌ Glyceraldehyde 3-phosphate  (cytosol)
   Genes: 334390.5.peg.398 or 334390.12.peg.472

15. Glyceraldehyde-3-Phosphate Dehydrogenase, EC 1.2.1.12, 1.2.1.59
   Glyceraldehyde 3-phosphate + Nicotinamide adenine dinucleotide + hydrogenphosphate ⇌ 3-Phospho-D-glyceroyl phosphate + proton + Nicotinamide adenine dinucleotide - reduced  (cytosol)
   Genes: 334390.12.peg.413

16. Phosphoglycerate Kinase, EC 2.7.2.3
   3-Phospho-D-glycerate + ATP ⇌ 3-Phospho-D-glyceroyl phosphate + ADP  (cytosol)
   Genes: 334390.12.peg.414

17. Glucose-6-Phosphate Isomerase, EC 5.3.1.9
   D-Glucose 6-phosphate ⇌ D-Fructose 6-phosphate  (cytosol)
   Genes: 334390.12.peg.1944 or 334390.12.peg.467

18. phosphoglucomutase
   beta D-Glucose 1-phosphate ⇌ beta-D-glucose 6-phosphate  (cytosol)
   Genes: 334390.12.peg.27

19. Phosphoglucomutase, EC 5.4.2.2, 5.4.2.5, 5.4.2.8
   D-Glucose 1-phosphate ⇌ D-Glucose 6-phosphate  (cytosol)

20. ATPD-glucose 6-phosphotransferase
   ATP + beta D-glucose → ADP + beta-D-glucose 6-phosphate + proton  (cytosol)
   Genes: 334390.12.peg.1468

21. Phosphoglycerate Mutase, EC 5.4.2.1, 5.4.2.11, 5.4.2.12
   D-Glycerate 2-phosphate ⇌ 3-Phospho-D-glycerate  (cytosol)
   Genes: 334390.12.peg.148 or 334390.12.peg.298 or 334390.12.peg.885